4-hydroxyacetophenone degradation in an organism or community that the file does not name
Subsystem of GCA_900637515.1 (dienerlab/2026_strain_course), a genome-scale metabolic model of an organism or community that the file does not name. It holds 4 reactions and 1 gene.

- H2O + NAD + 4-Hydroxymuconic semialdehyde => 2 H+ + NADH + Maleylacetate in the cytosol. 4-Hydroxymuconic-semialdehyde:NAD+ oxidoreductase (EC 1.2.1.61), encoded by LR134375_1_1434.
- H+ + NADH + Maleylacetate => NAD + 3-Oxoadipate in the cytosol. 3-oxoadipate:NAD+ oxidoreductase (EC 1.3.1.32), encoded by LR134375_1_1434.
- H+ + NADPH + Maleylacetate => NADP + 3-Oxoadipate in the cytosol. 3-oxoadipate:NADP+ oxidoreductase (EC 1.3.1.32), encoded by LR134375_1_1434.
- H+ + NADH + 5-Methylmaleylacetate => NAD + 2-Methyl-3-oxoadipate in the cytosol. maleylacetate reductase (EC 1.3.1.32), encoded by LR134375_1_1434.